Sesquiterpenoid and triterpenoid biosynthesis in Geobacillus thermoleovorans CCB_US3_UF5
Subsystem of Path2Models BMID000000140560, a genome-scale metabolic model of Geobacillus thermoleovorans CCB_US3_UF5. It holds 1 reaction.
The model assigns no subsystems; reactions are grouped by the KEGG pathway of their KEGG reaction, so a group may be only a fragment of its pathway. Arrows are two-way because the pipeline did not curate directions.

1. 2-trans,6-trans-farnesol:NADP+ 1-oxidoreductase (MNXR7098_i), EC 1.1.1.216
   H(+) + (2E,6E)-farnesal + NADPH <=> (2E,6E)-farnesol + NADP(+)  (intracellular)